One subsystem of N_pharaonis (ankueken/network_reduction_by_balanced_complexes), a genome-scale metabolic model of an organism or community that the file does not name: 9 reactions.
The model file names no subsystems; reactions are grouped by the subsystem or pathway that their identifiers have in BiGG, VMH, KEGG or MetaCyc, so a group may be only a fragment of its pathway.

1. 5-Formyltetrahydrofolate cyclo-ligase (ADP-forming)
   5-Formyltetrahydrofolate + ATP => ADP + Phosphate + 5-10-Methenyltetrahydrofolate  (intracellular)

2. S-Aminomethyldihydrolipoylprotein:(6S)-tetrahydrofolate
   H2O + 5-10-Methenyltetrahydrofolate => 5-Formyltetrahydrofolate + H+  (intracellular)

3. 5,10-Methenyltetrahydrofolate 5-hydrolase(decyclizing)
   H2O + 5-10-Methenyltetrahydrofolate => 10-Formyltetrahydrofolate + H+  (intracellular)

4. 5,10-Methenyltetrahydrofolate 5-hydrolase(decyclizing)
   10-Formyltetrahydrofolate + H+ => H2O + 5-10-Methenyltetrahydrofolate  (intracellular)

5. 5,10-methylenetetrahydrofolate:NADP+ oxidoreductase
   NADPH + 5-10-Methenyltetrahydrofolate => NADP + 5-10-Methylenetetrahydrofolate  (intracellular)

6. 5,10-methylenetetrahydrofolate:NADP+ oxidoreductase
   NADP + 5-10-Methylenetetrahydrofolate => NADPH + 5-10-Methenyltetrahydrofolate  (intracellular)

7. 5,6,7,8-Tetrahydrofolate:NADP+ oxidoreductase
   Dihydrofolate + NADPH + H+ => Tetrahydrofolate + NADP  (intracellular)

8. Dihydrofolate:NADP+ oxidoreductase
   Dihydrofolate + NADP => Folate + NADPH + H+  (intracellular)

9. Dihydrofolate:NADP+ oxidoreductase
   Folate + NADPH + H+ => Dihydrofolate + NADP  (intracellular)

Subsystem: One carbon pool by folate